One subsystem of Path2Models BMID000000142029, a genome-scale metabolic model of Shewanella baltica (strain OS678): 12 reactions and 23 genes.
The model assigns no subsystems; reactions are grouped by the KEGG pathway of their KEGG reaction, so a group may be only a fragment of its pathway. Arrows are two-way because the pipeline did not curate directions.

reaction | equation | compartment | EC | gene rule | PMID
ATP:FMN adenylyltransferase | H(+) + ATP + flavin mononucleotide ⇌ diphosphate(3-) + FAD | intracellular | 2.7.7.2 | ribF or MetaCyc_GJDB_1217_MONOMER | -
GTP 7,8-8,9-dihydrolase (diphosphate-forming) | 3 H2O + GTP ⇌ 2 H(+) + diphosphate(3-) + formate + 2,5-diamino-4-hydroxy-6-(5-phosphonatoribosylamino)pyrimidine(3-) | intracellular | 3.5.4.25 | ribA or ribBA or MetaCyc_GJDB_1768_MONOMER | -
2,5-Diamino-6-hydroxy-4-(5-phosphoribosylamino)-pyrimidine 2-aminohydrolase | H(+) + H2O + 2,5-diamino-4-hydroxy-6-(5-phosphonatoribosylamino)pyrimidine(3-) ⇌ NH4(+) + 5-amino-6-(5-phospho-D-ribosylamino)uracil | intracellular | 3.5.4.26 | ribD or MetaCyc_GJDB_3416_MONOMER | -
5-amino-6-(5-phosphoribitylamino)uracil:NADP+ 1'-oxidoreductase | H(+) + 5-amino-6-(5-phospho-D-ribosylamino)uracil + NADPH ⇌ 5-amino-6-(5-phospho-D-ribitylamino)uracil + NADP(+) | intracellular | 1.1.1.193 | ribD or MetaCyc_GJDB_3416_MONOMER | -
R07280 | 5-amino-6-(D-ribitylamino)uracil + phosphate ⇌ 5-amino-6-(5-phospho-D-ribitylamino)uracil + H2O | intracellular | 3.1.3.- | - | -
FMNH2:NADP+ oxidoreductase | 2 H(+) + flavin mononucleotide + NADPH ⇌ FMNH2 + NADP(+) | intracellular | 1.5.1.-, 1.5.1.29, 1.5.1.38, 1.5.1.39 | fre or MetaCyc_GJDB_1169_MONOMER | -
FMNH2:NAD+ oxidoreductase | 2 H(+) + NADH(2-) + flavin mononucleotide ⇌ FMNH2 + NAD(+) | intracellular | 1.5.1.-, 1.5.1.29, 1.5.1.39, 1.5.1.41, 1.5.1.42 | fre or MetaCyc_GJDB_503_MONOMER or MetaCyc_GJDB_1393_MONOMER or MetaCyc_GJDB_2471_MONOMER or MetaCyc_GJDB_2716_MONOMER or MetaCyc_GJDB_3114_MONOMER | -
D-ribulose 5-phosphate formate-lyase (L-3,4-dihydroxybutan-2-one 4-phosphate-forming) | H(+) + 1-deoxy-L-glycero-tetrulose 4-phosphate + formate ⇌ D-ribulose 5-phosphate(2-) | intracellular | 4.1.99.12 | ribB or ribBA or MetaCyc_GJDB_146_MONOMER or MetaCyc_GJDB_3414_MONOMER | -
ATP:riboflavin 5'-phosphotransferase | H(+) + flavin mononucleotide + ADP ⇌ riboflavin + ATP | intracellular | 2.7.1.26 | ribF or MetaCyc_GJDB_1217_MONOMER | -
6,7-Dimethyl-8-(1-D-ribityl)lumazine:6,7-dimethyl-8-(1-D-ribityl)lumazine 2,3-butanediyltransferase | H(+) + riboflavin + 5-amino-6-(D-ribitylamino)uracil ⇌ H(+) + 2 6,7-dimethyl-8-(1-D-ribityl)lumazine | intracellular | 2.5.1.9 | SBAL678_RS35045 or SBAL678_RS40080 or MetaCyc_GJDB_2394_MONOMER or MetaCyc_GJDB_3415_MONOMER | -
5-amino-6-(D-ribitylamino)uracil butanedionetransferase | H(+) + 6,7-dimethyl-8-(1-D-ribityl)lumazine + 2 H2O + phosphate ⇌ H(+) + 1-deoxy-L-glycero-tetrulose 4-phosphate + 5-amino-6-(D-ribitylamino)uracil | intracellular | 2.5.1.78, 2.5.1.9 | ribH or MetaCyc_GJDB_3413_MONOMER | -
CTP:riboflavin 5'-phosphotransferase | H(+) + CDP + flavin mononucleotide ⇌ riboflavin + CTP(3-) | intracellular | 2.7.1.161 | ribF | -

Subsystem: Riboflavin metabolism